Vculicisfloridensis (maureencarey/paradigm): genome-scale metabolic model of an organism or community that the file does not name
File gf_no_ortho_Vculicisfloridensis.xml in the GitHub repository maureencarey/paradigm.

The model has 938 reactions, 901 metabolites and 270 genes. Metabolites by compartment: cytoplasm 726, extracellular 175.
The model file names no subsystems; reactions are grouped by the subsystem or pathway that their identifiers have in BiGG, VMH, KEGG or MetaCyc, so a group may be only a fragment of its pathway.

Subsystems (reactions, genes):
- Exchange and demand reactions: 172, 0
- Glycerolipid metabolism: 72, 4
- Transport, extracellular: 64, 13
- Transport: 55, 19
- Nucleotide Salvage Pathway: 48, 27
- Cofactor and Prosthetic Group Biosynthesis: 45, 36
- Transport, Inner Membrane: 42, 7
- Glycerophospholipid metabolism: 34, 17
- Cell Envelope Biosynthesis: 30, 7
- Glycolysis / Gluconeogenesis: 25, 25
- tRNA charging: 21, 26
- Alternate Carbon Metabolism: 20, 19
- Reactions with no subsystem: 15, 3
- Lipopolysaccharide Biosynthesis / Recycling: 15, 4
- Phospholipid Biosynthesis: 12, 12
- Pentose phosphate pathway: 11, 8
- Oxidative Phosphorylation: 9, 10
- Valine, leucine and isoleucine degradation: 9, 2
- Peptide metabolism: 9, 0
- Glycine and Serine Metabolism: 8, 5
- Fatty acid activation: 8, 2
- Purine metabolism: 8, 4
- Nucleotides: 7, 8
- Inorganic Ion Transport and Metabolism: 7, 6
- Pyruvate metabolism: 6, 7
- Porphyrin and chlorophyll metabolism: 6, 3
- Fatty acid synthesis: 5, 1
- Cysteine Metabolism: 5, 7
- Methionine Metabolism: 4, 2
- Glutamate metabolism: 4, 2
- Membrane Lipid Metabolism: 4, 2
- Purine and Pyrimidine Biosynthesis: 4, 4
- Threonine and Lysine Metabolism: 4, 2
- Sphingolipid metabolism: 4, 4
- Glycine, serine and threonine metabolism: 4, 4
- Fatty Acid Metabolism: 4, 2
- Inositol phosphate metabolism: 4, 7
- Methylglyoxal Metabolism: 3, 3
- Nucleotide Metabolism: 3, 3
- Vitamin B6 metabolism: 3, 1
- Alanine and Aspartate Metabolism: 3, 2
- Glutathione metabolism: 3, 1
- Cholesterol metabolism: 3, 2
- Starch and sucrose metabolism: 3, 3
- Fructose and mannose metabolism: 3, 4
- Folate biosynthesis: 3, 1
- Selenoamino acid metabolism: 3, 1
- Glycoprotein Metabolism: 3, 2
- Glycolysis / Gluconeogenesis;Carbon fixation: 3, 1
- Biomass and maintenance functions: 2, 9
- Folate Metabolism: 2, 3
- Aminosugars metabolism: 2, 2
- Aromatic Compounds Degradation, Toluene Pathway: 2, 1
- Lipid & Cell Wall Metabolism: 2, 1
- Amino sugar and nucleotide sugar metabolism: 2, 2
- Drug metabolism - cytochrome P450: 2, 1
- Pantothenate and CoA biosynthesis: 2, 1
- Lipids: 2, 2
- Pentose and glucuronate interconversions: 2, 2
- Pyrimidine metabolism: 2, 2
- Quinone Biosynthesis: 2, 2
- N-Glycan biosynthesis: 2, 2
- One carbon pool by folate: 2, 1
- Arginine and proline metabolism: 2, 3
- Anaplerotic Reactions: 2, 1
- Vitamins and Cofactor Biosynthesis: 2, 6
- Amino acids and related molecules: 2, 0
- Carbon fixation: 2, 2
- Glucan Metabolism: 2, 0
- Glyoxylate Metabolism: 2, 0
- Teichoic acid biosynthesis: 1, 1
- Gluconeogenesis: 1, 1
- Glycerolipid Synthesis: 1, 1
- Cofactor recycling: 1, 1
- Drug metabolism - other enzymes: 1, 1
- ROS Detoxification: 1, 1
- Cofactor and Prosthetic Group Metabolism: 1, 1
- Riboflavin metabolism: 1, 1
- Fatty acid biosynthesis: 1, 2
- Xylose Metabolism: 1, 1
- Energy Metabolism: 1, 1
- Cofactor and Prosthetic Group Biosynthesis, Pantothenate and CoA Biosynthesis: 1, 1
- Carbohydrates and related molecules: 1, 1
- Other Amino Acid Metabolism: 1, 1
- GlycolysisGluconeogenesis: 1, 1
- Phospholipid Metabolism: 1, 1
- Nitrite metabolism: 1, 1
- Biotin metabolism: 1, 1
- Fatty Acid Degradation: 1, 2
- Translation: 1, 1
- Central Metabolism: 1, 1
- Redox Metabolism: 1, 1
- Biosynthesis of unsaturated fatty acids: 1, 1
- Alternate Carbon, Butanediol Metabolism: 1, 3
- Peptidoglycan Metabolism: 1, 1
- Citrate cycle (TCA cycle): 1, 3
- TETRAHYDROBIOPTERIN METABOLISM: 1, 1
- Tyrosine, Tryptophan, and Phenylalanine Metabolism: 1, 1
- NAD Metabolism: 1, 1
- Aromatic Acid Breakdown: 1, 2
- Urea cycle/amino group metabolism: 1, 1
- Butanoate metabolism: 1, 1
- CoA Catabolism: 1, 1
- SUC transport: 1, 0
- ATP-driven transport: 1, 0
- Glycolysis/Gluconeogensis/Butanoate metabolism: 1, 0
- Phosphoglycerolipid metabolism: 1, 0
- Pyruvate metabolism;Glyoxylate metabolism: 1, 0
- Starch metabolism: 1, 2
- Lysine metabolism: 1, 1
- Pentose phosphate pathway;Carbon fixation: 1, 1
- Glycolysis / Gluconeogenesis;Alanine and aspartate metabolism: 1, 2
- Phenylalanine, tyrosine and tryptophan biosynthesis: 1, 1
- Propanoate metabolism: 1, 1
- Intracellular demand: 1, 0
- Amino Acid Metabolism: 1, 0
- Glycine, serine and threonine metabolism;Lysine biosynthesis: 1, 0
- Citric Acid Cycle: 1, 0
- Pyridoxine Metabolism: 1, 0
- Purine catabolism: 1, 0
- Nucleotides and nucleic acids: 1, 0
- Amino acid metabolism: Alanine, Aspartate and Glutamate metabolism: 1, 0
- Nitrogen metabolism: 1, 0
- Transport, mitochondria: 1, 0
- TCA cycle: 1, 0
- UREA CYCLE: 1, 0

Biomass reaction generic_biomass: 0.1364 L-Alanine + 0.1349 L-Arginine + 0.6245 L-Asparagine + 0.2994 L-Aspartate + 60.01 ATP + 0.0674 L-Cysteine + 0.1353 L-Glutamine + 0.3505 L-Glutamate + 0.1827 Glycine + 0.1063 L-Histidine + 0.3566 L-Isoleucine + 0.3405 L-Leucine + 0.5124 L-Lysine + 0.1019 L-Methionine + 0.1823 L-Phenylalanine + 0.1085 L-Proline + 0.3055 L-Serine + 0.2045 L-Threonine + 0.02095 L-Tryptophan + 0.1379 L-Tyrosine + 0.203 L-Valine => 59.81 ADP + biomass + 59.81 H+ + 59.806 Phosphate

Biomass reaction protein aggregate reaction for biomass: 0.1364 L-Alanyl-tRNA(Ala) + 0.1349 L-Arginyl-tRNA(Arg) + 0.6245 L-Asparaginyl-tRNA(Asn) + 0.2994 L-Aspartyl-tRNA(Asp) + 0.0674 L-Cysteinyl-tRNA(Cys) + 0.1 N Formylmethionyl tRNA + 0.1353 L-Glutaminyl-tRNA(Gln) + 0.3505 L-Glutamyl-tRNA(Glu) + 0.1827 Glycyl-tRNA(Gly) + 0.1063 L-Histidyl-tRNA(His) + 0.3566 L-Isoleucyl-tRNA(Ile) + 0.3405 L-Leucyl-tRNA(Leu) + 0.5124 L-Lysine-tRNA (Lys) + 0.1019 L-Methionyl-tRNA (Met) + 0.1823 L-Phenylalanyl-tRNA(Phe) + 0.1085 L-Prolyl-tRNA(Pro) + 0.3055 L-Seryl-tRNA(Ser) + 0.2045 L-Threonyl-tRNA(Thr) + 0.02095 L-Tryptophanyl-tRNA(Trp) + 0.1379 L-Tyrosyl-tRNA(Tyr) + 0.203 L-Valyl-tRNA(Val) => protein